210.8698 (emmamglass/PATHGENN): genome-scale metabolic model of Helicobacter pylori
File 210.8698.sbml in the GitHub repository emmamglass/PATHGENN.

The model has 766 reactions, 860 metabolites and 456 genes. Metabolites by compartment: cytosol 822, extracellular 38.
The model file names no subsystems; reactions are grouped by the subsystem or pathway that their identifiers have in BiGG, VMH, KEGG or MetaCyc, so a group may be only a fragment of its pathway.

Subsystems (reactions, genes):
- Reactions with no subsystem: 75, 60
- Purine metabolism: 58, 38
- Exchange and demand reactions: 46, 0
- Pyrimidine metabolism: 42, 32
- Fatty acid biosynthesis: 39, 11
- Transport: 35, 0
- Phenylalanine, tyrosine and tryptophan biosynthesis: 19, 21
- Ubiquinone and other terpenoid-quinone biosynthesis: 19, 13
- Cysteine and methionine metabolism: 19, 23
- Lipopolysaccharide biosynthesis: 19, 18
- Arginine and proline metabolism: 18, 14
- Glycine, serine and threonine metabolism: 18, 16
- Folate biosynthesis: 16, 16
- Amino sugar and nucleotide sugar metabolism: 16, 12
- Glycolysis / Gluconeogenesis: 16, 21
- Glycerophospholipid metabolism: 15, 11
- Alanine, aspartate and glutamate metabolism: 15, 14
- Pentose phosphate pathway: 14, 14
- Porphyrin and chlorophyll metabolism: 13, 14
- Lysine biosynthesis: 10, 11
- Pantothenate and CoA biosynthesis: 10, 7
- Terpenoid backbone biosynthesis: 10, 9
- Nicotinate and nicotinamide metabolism: 10, 10
- Thiamine metabolism: 10, 9
- Glutathione metabolism: 9, 5
- Riboflavin metabolism: 8, 6
- Valine, leucine and isoleucine degradation: 8, 4
- Propanoate metabolism: 7, 11
- Citrate cycle (TCA cycle): 7, 8
- Fructose and mannose metabolism: 7, 8
- Phenylalanine metabolism: 6, 7
- Glyoxylate and dicarboxylate metabolism: 6, 12
- Biotin metabolism: 6, 5
- Selenocompound metabolism: 6, 13
- Pyruvate metabolism: 6, 7
- Peptidoglycan biosynthesis: 6, 8
- Methane metabolism: 5, 5
- Vitamin B6 metabolism: 5, 5
- One carbon pool by folate: 5, 4
- Valine, leucine and isoleucine biosynthesis: 5, 1
- Aminobenzoate degradation: 4, 4
- Nitrogen metabolism: 4, 7
- Starch and sucrose metabolism: 4, 3
- Drug metabolism - other enzymes: 4, 4
- Ether lipid metabolism: 3, 3
- Taurine and hypotaurine metabolism: 3, 5
- D-Glutamine and D-glutamate metabolism: 3, 3
- Glycerolipid metabolism: 3, 4
- Nitrotoluene degradation: 3, 2
- Monoterpenoid biosynthesis: 3, 1
- Drug metabolism - cytochrome P450: 3, 1
- Lysine degradation: 3, 0
- Phenylpropanoid biosynthesis: 2, 1
- molybdenum cofactor biosynthesis: 2, 3
- Chloroalkane and chloroalkene degradation: 2, 3
- Carbon fixation in photosynthetic organisms: 2, 2
- Sulfur metabolism: 2, 2
- Aminoacyl-tRNA biosynthesis: 2, 3
- D-Alanine metabolism: 2, 2
- Cyanoamino acid metabolism: 2, 2
- Tryptophan metabolism: 2, 3
- beta-Alanine metabolism: 2, 3
- Fatty Acid Degradation: 2, 2
- Naphthalene degradation: 2, 1
- Tyrosine metabolism: 2, 1
- Streptomycin biosynthesis: 2, 2
- Benzoate degradation: 1, 1
- Xylene degradation: 1, 1
- cyanate degradation: 1, 3
- beta-alanine biosynthesis II: 1, 2
- Biosynthesis of unsaturated fatty acids: 1, 2
- Galactose metabolism: 1, 1
- Kdo transfer to lipid IVA III (Chlamydia): 1, 3
- benzoyl-CoA degradation I (aerobic): 1, 1
- S-methyl-5'-thioadenosine degradation III: 1, 1
- Biosynthesis of ansamycins: 1, 1
- trehalose degradation I (low osmolarity): 1, 1
- Styrene degradation: 1, 1
- Pentose and glucuronate interconversions: 1, 1
- Limonene and pinene degradation: 1, 1
- Synthesis and degradation of ketone bodies: 1, 3
- Fatty acid elongation: 1, 1
- Metabolism of xenobiotics by cytochrome P450: 1, 1
- Retinol metabolism: 1, 1
- superpathway of (Kdo)2-lipid A biosynthesis: 1, 1
- base-degraded thiamine salvage: 1, 1
- Glycosphingolipid biosynthesis - ganglio series: 1, 1
- Inositol phosphate metabolism: 1, 1
- Sphingolipid metabolism: 1, 1
- Steroid hormone biosynthesis: 1, 1
- superpathway of seleno-compound metabolism: 1, 1
- enterobacterial common antigen biosynthesis: 1, 1
- Toluene degradation: 1, 0
- vanillin biosynthesis I: 1, 0
- L-lysine fermentation to acetate and butanoate: 1, 0
- pyruvate fermentation to ethanol II: 1, 0
- iron reduction and absorption: 1, 0
- coenzyme B/coenzyme M regeneration II (ferredoxin-dependent): 1, 0
- coenzyme B/coenzyme M regeneration V (formate-dependent): 1, 0
- C4 photosynthetic carbon assimilation cycle, NAD-ME type: 1, 0

Biomass reaction Biomass Reaction: 0.4 Protein biosynthesis + 0.15 RNA transcription + 0.05 DNA replication + 0.05 Lipid + 0.2 Cofactor Pool + 20 H2O + 20 ATP => Biomass + 20 ADP + 20 Phosphate